A KEGG organism pathway
Organism: Streptococcus iniae ISET0901 (Prokaryotes > Bacteria > Bacilli > Streptococcus)
Projected from a reference pathway through KEGG orthologs, so not all of it need apply to this organism.

Reactions
Nicotinate D-ribonucleotide <=> Deamino-NAD+. ATP + Nicotinate D-ribonucleotide <=> Diphosphate + Deamino-NAD+ (R03005, EC 2.7.7.18). Catalysed by nicotinate-nucleotide adenylyltransferase: nadD (DQ08_07615).
Deamino-NAD+ => NAD+. ATP + Deamino-NAD+ + Ammonia <=> AMP + Diphosphate + NAD+ (R00189, EC 6.3.1.5). Catalysed by NAD+ synthase: DQ08_07820.
Succinate semialdehyde => Succinate. Succinate semialdehyde + NAD+ + H2O <=> Succinate + NADH + H+ (R00713, EC 1.2.1.16). Catalysed by succinate-semialdehyde dehydrogenase / glutarate-semialdehyde dehydrogenase: DQ08_03955.
Succinate semialdehyde => Succinate. Succinate semialdehyde + NADP+ + H2O <=> Succinate + NADPH + H+ (R00714, EC 1.2.1.16, 1.2.1.79). Catalysed by succinate-semialdehyde dehydrogenase / glutarate-semialdehyde dehydrogenase: DQ08_03955.
Nicotinate D-ribonucleoside <=> Nicotinate. Nicotinate D-ribonucleoside + Orthophosphate <=> Nicotinate + alpha-D-Ribose 1-phosphate + H+ (R02295, EC 2.4.2.1). Catalysed by purine-nucleoside phosphorylase: DQ08_03995; purine-nucleoside phosphorylase: DQ08_04000.
Deamino-NAD+ => Nicotinate D-ribonucleotide. Deamino-NAD+ + H2O <=> AMP + Nicotinate D-ribonucleotide (R03004, EC 3.6.1.22). Catalysed by NAD+ diphosphatase: DQ08_10040.
NAD+ => Nicotinamide D-ribonucleotide. NAD+ + H2O <=> AMP + Nicotinamide D-ribonucleotide (R00103, EC 3.6.1.22). Catalysed by NAD+ diphosphatase: DQ08_10040.
Nicotinamide D-ribonucleotide <=> NAD+. ATP + Nicotinamide D-ribonucleotide <=> Diphosphate + NAD+ (R00137, EC 2.7.7.18). Catalysed by nicotinate-nucleotide adenylyltransferase: nadD.
NAD+ => NADP+. ATP + NAD+ <=> ADP + NADP+ (R00104, EC 2.7.1.23). Catalysed by NAD+ kinase: DQ08_05025.
Nicotinamide-beta-riboside <=> Nicotinamide. Nicotinamide-beta-riboside + Orthophosphate <=> Nicotinamide + alpha-D-Ribose 1-phosphate (R02294, EC 2.4.2.1). Catalysed by purine-nucleoside phosphorylase: DQ08_03995; purine-nucleoside phosphorylase: DQ08_04000.

The pathway described above: Nicotinate and nicotinamide metabolism - Streptococcus iniae ISET0901
KEGG pathway siq00760
Class: Metabolism > Metabolism of cofactors and vitamins
